Nicotinate and nicotinamide metabolism in Desulfovibrio fairfieldensis (metagenomic species pangenome msp_0295)
Subsystem of Gut microbiome atlas model msp_0295, a genome-scale metabolic model of Desulfovibrio fairfieldensis (metagenomic species pangenome msp_0295). It holds 17 reactions.
The model file names no subsystems; reactions are grouped by the subsystem or pathway that their identifiers have in BiGG, VMH, KEGG or MetaCyc, so a group may be only a fragment of its pathway.

1. NAD+ phosphohydrolase, EC 3.6.1.22, 3.6.1.9
   H2O + NAD → AMP + Nicotinamide ribonucleotide  (cytosol)

2. ATP:nicotinamide-nucleotide adenylyltransferase, EC 2.7.7.1, 2.7.7.18
   ATP + Nicotinamide ribonucleotide ⇌ NAD + PPi  (cytosol)

3. Nicotinamide-D-ribonucleotide amidohydrolase, EC 3.5.1.42
   H2O + Nicotinamide ribonucleotide → NH3 + Nicotinate ribonucleotide  (cytosol)

4. Nicotinate D-ribonucleotide:pyrophosphate phosphoribosyltransferase, EC 2.4.2.11
   PPi + Nicotinate ribonucleotide ⇌ H+ + PRPP + Niacin  (cytosol)

5. Nicotinate-nucleotide:pyrophosphate phosphoribosyltransferase, EC 2.4.2.19
   CO2 + PPi + Nicotinate ribonucleotide ⇌ 2 H+ + PRPP + Quinolinate  (cytosol)

6. Nicotinate D-ribonucleoside:orthophosphate ribosyltransferase, EC 2.4.2.1
   Phosphate + Nicotinate D-ribonucleoside ⇌ Niacin + Ribose 1-phosphate  (cytosol)

7. N-Ribosylnicotinamide:orthophosphate ribosyltransferase, EC 2.4.2.1
   Phosphate + N-Ribosylnicotinamide ⇌ Nicotinamide + Ribose 1-phosphate  (cytosol)

8. ATP:nicotinamide-nucleotide adenylyltransferase, EC 2.7.7.1, 2.7.7.18
   ATP + Nicotinate ribonucleotide ⇌ PPi + Deamido-NAD  (cytosol)

9. Deamino-NAD+:ammonia ligase (AMP-forming), EC 6.3.1.5
   ATP + NH3 + Deamido-NAD → NAD + PPi + AMP  (cytosol)

10. Deamido-NAD+:L-glutamine amido-ligase (AMP-forming), EC 6.3.5.1
   H2O + ATP + L-Glutamine + Deamido-NAD → NAD + PPi + AMP + L-Glutamate  (cytosol)

11. Deamino-NAD+ nucleotidohydrolase, EC 3.6.1.9, 3.6.1.22
   H2O + Deamido-NAD → AMP + Nicotinate ribonucleotide  (cytosol)

12. Nicotinate D-ribonucleotide phosphohydrolase, EC 3.1.3.5
   H2O + Nicotinate ribonucleotide → Phosphate + H+ + Nicotinate D-ribonucleoside  (cytosol)

13. Nicotinamide ribonucleotide phosphohydrolase, EC 3.1.3.5
   H2O + Nicotinamide ribonucleotide → Phosphate + H+ + N-Ribosylnicotinamide  (cytosol)

14. ATP:NAD+ 2'-phosphotransferase, EC 2.7.1.23
   ATP + NAD → NADP + ADP  (cytosol)

15. NADPH:NAD+ oxidoreductase (B-specific), EC 1.6.1.1, 1.6.1.2
   NAD + NADPH ⇌ NADH + NADP  (cytosol)

16. L-aspartate oxidase, EC 1.4.3.16
   O2 + L-Aspartate → H2O2 + H+ + Iminoaspartate  (cytosol)

17. quinolinate synthase, EC 2.5.1.72
   Glycerone-phosphate + Iminoaspartate → 2 H2O + Phosphate + H+ + Quinolinate  (cytosol)